One subsystem of Lactobacillus rhamnosus strain 708_LRHA (Tjmoutinho/Lactobacillus), a genome-scale metabolic model of Lacticaseibacillus rhamnosus: 4 reactions and 2 genes.
The model file names no subsystems; reactions are grouped by the subsystem or pathway that their identifiers have in BiGG, VMH, KEGG or MetaCyc, so a group may be only a fragment of its pathway.

1. L-Isoleucine:2-oxoglutarate aminotransferase, EC 2.6.1.42
   2-Oxoglutarate + L-Isoleucine ⇌ L-Glutamate + 3MOP  (cytosol)
   Genes: 47715__SBML_DOTnSBML_DOT__peg_._3015

2. L-Valine:2-oxoglutarate aminotransferase, EC 2.6.1.42, 2.6.1.6
   2-Oxoglutarate + L-Valine ⇌ L-Glutamate + 3-Methyl-2-oxobutanoate  (cytosol)
   Genes: 47715__SBML_DOTnSBML_DOT__peg_._3015

3. L-Leucine:2-oxoglutarate aminotransferase, EC 2.6.1.42, 2.6.1.6, 2.6.1.67
   2-Oxoglutarate + L-Leucine ⇌ L-Glutamate + 4MOP  (cytosol)
   Genes: 47715__SBML_DOTnSBML_DOT__peg_._3015

4. acetyl-CoA:propanoyl-CoA 2-C-acetyltransferase, EC 2.3.1.16, 2.3.1.9
   Acetyl-CoA + Propionyl-CoA ⇌ CoA + 2-Methylacetoacetyl-CoA  (cytosol)
   Genes: 47715__SBML_DOTnSBML_DOT__peg_._2995

Subsystem: Valine, leucine and isoleucine degradation